Tryptophan metabolism in an organism or community that the file does not name
Subsystem of tarmodel2 (hongzhonglu/AlphaGEM), a genome-scale metabolic model of an organism or community that the file does not name. It holds 19 reactions and 37 genes.

1. aldehyde dehydrogenase (indole-3-acetaldehyde, NAD) (r_0176), EC 1.2.1.5
   H2O + indol-3-ylacetaldehyde + NAD → 2 H+ + indole-3-acetate + NADH  (mitochondrion)
   Genes: A0A1D8PSW6 or Q59T88 or Q5AEC3 or Q5AI07 or Q5AK46 or A0A1D8PGT5 or Q5AI07 or A0A1D8PM94

2. aldehyde dehydrogenase (indole-3-acetaldehyde, NADP) (r_0178), EC 1.2.1.5
   H2O + indol-3-ylacetaldehyde + NADP(+) → 2 H+ + indole-3-acetate + NADPH  (mitochondrion)
   Genes: A0A1D8PSW6 or Q59T88 or Q5AEC3 or Q5AI07 or Q5AK46 or A0A1D8PGT5 or Q5AI07 or A0A1D8PM94
   Evidence: PMID 9675847

3. indole-3-pyruvate decarboxylase (r_0567), EC 4.1.1.-, 4.1.1.1, 4.1.1.43, 4.1.1.74
   H+ + indole-3-pyruvate → CO2 + indol-3-ylacetaldehyde  (cytosol)
   Genes: A0A1D8PLD6 or Q59MU3 or P83779
   Evidence: PMID 12902239

4. aldehyde dehydrogenase (indole-3-acetaldehyde, NADP) (r_0177), EC 1.2.1.4
   H2O + indol-3-ylacetaldehyde + NADP(+) → 2 H+ + indole-3-acetate + NADPH  (cytosol)
   Genes: A0A1D8PSW6 or Q59T88 or Q5AEC3 or Q5AI07 or Q5ADR2 or Q5AK46 or A0A1D8PGT5 or Q5AI07 or A0A1D8PM94

5. Indole-3-acetaldehyde:NAD+ oxidoreductase (r_4294), EC 1.2.1.3
   H2O + indol-3-ylacetaldehyde + NAD → 2 H+ + indole-3-acetate + NADH  (cytosol)
   Genes: Q5AH20 or A0A1D8PC76
   Note: added after new annotation (PR #142)

6. L-tryptophan:oxygen 2,3-oxidoreductase (decyclizing) (r_0694), EC 1.13.11.52
   L-tryptophan + oxygen → N-formyl-L-kynurenine  (cytosol)
   Genes: A0A1D8PN08
   Evidence: PMID 12062417

7. N-formyl-L-kynurenine amidohydrolase (r_0762), EC 3.5.1.9
   H2O + N-formyl-L-kynurenine → formate + H+ + L-kynurenine  (cytosol)
   Genes: Q5ADY2 or Q59ZV4 or A0A1D8PHY7 or A0A1D8PJC7
   Evidence: PMID 18205391

8. kynureninase (r_0670), EC 3.7.1.3
   H2O + L-kynurenine → anthranilate + H+ + L-alanine  (cytosol)
   Genes: A0A1D8PCX5 or Q59QC4
   Evidence: PMID 12062417

9. kynurenine aminotransferase (r_2112), EC 2.6.1.7
   L-kynurenine + pyruvate ⇌ H2O + L-alanine + kynurenic acid  (cytosol)
   Genes: A0A1D8PGR0 or A0A1D8PRL8 or A0A1D8PTM0 or A0A1D8PCX5 or A0A1D8PGM8
   Evidence: PMID 18205391
   Note: MetaNetX ID curated (PR #220) | alternative MetaNetX ID MNXR99596 (PR #220) | model.S(610,847) curated (PR #222)

10. spontaneous kynurenic acid to quinaldic acid (r_2113)
   2 H+ + NADPH + kynurenic acid → H2O + NADP(+) + quinaldic acid  (cytosol)
   Evidence: PMID 18205391
   Note: MetaNetX ID curated (PR #220) | KEGG ID curated (PR #220) | model.S(951,848) curated (PR #222) | model.S(955,848) curated (PR #222) | model.S(610,848) curated (PR #222) | model.S(601,848) curated (PR #222)

11. kynurenine 3-monooxygenase (r_0671), EC 1.14.13.9
   H+ + L-kynurenine + NADPH + oxygen → 3-hydroxy-L-kynurenine + H2O + NADP(+)  (cytosol)
   Genes: Q5A7M3
   Evidence: PMID 12062417

12. 3-hydroxy-L-kynurenine hydrolase (r_0045), EC 3.7.1.3
   3-hydroxy-L-kynurenine + H2O → 3-hydroxyanthranilate + H+ + L-alanine  (cytosol)
   Genes: A0A1D8PCX5 or Q59QC4
   Note: model.S(601,40) curated (PR #222)

13. 3-hydroxyanthranilate 3,4-dioxygenase (r_0058), EC 1.13.11.6
   3-hydroxyanthranilate + oxygen → 2-amino-3-carboxymuconate-6-semialdehyde  (cytosol)
   Genes: Q59K86
   Evidence: PMID 9539135
   Note: KEGG ID curated (PR #220) | model.S(601,42) curated (PR #222)

14. spontaneous 2-amino-3-carboxymuconate-6-semialdehyde to quinolinate (r_2114)
   2-amino-3-carboxymuconate-6-semialdehyde → H+ + H2O + quinolinate  (cytosol)
   Evidence: PMID 18205391
   Note: model.S(601,849) curated (PR #222)

15. L-tyrosine N-formyltransferase (r_0695)
   10-formyl-THF + L-tyrosine → H+ + N-formyl-L-tyrosine + THF  (cytosol)
   Genes: A0A1D8PSU4
   Evidence: PMID 8706696

16. N-formyltyrosine oxidase (r_0763), EC 1.14.14.-
   H+ + 2 N-formyl-L-tyrosine + NADPH → N,N'-diformyldityrosine + NADP(+)  (cytosol)
   Genes: (Q5AGW4 and A0A1D8PSU4) or (A0A1D8PM13 and A0A1D8PSU4) or (A0A1D8PMR7 and A0A1D8PSU4) or (A0A1D8PRP5 and A0A1D8PSU4) or (Q59K96 and A0A1D8PSU4) or (A0A1D8PRN7 and A0A1D8PSU4) or (Q5A6K0 and A0A1D8PSU4)
   Evidence: PMID 8706696
   Note: MetaNetX ID curated (PR #220)

17. phytoceramidase (r_0920), EC 1.14.14.-
   cerotic acid + phytosphingosine → ceramide-2 (C26) + H2O  (er)
   Genes: Q5AGW4 or A0A1D8PM13 or A0A1D8PMR7 or A0A1D8PRP5 or Q59K96 or A0A1D8PRN7 or Q5A6K0
   Note: MetaNetX ID curated (PR #220) | alternative MetaNetX ID MNXR110323 (PR #220) | model.S(611,709) curated (PR #222)

18. Indole-3-acetamide amidohydrolase (r_4228), EC 3.5.1.4
   H2O + (Indol-3-yl)acetamide → ammonium + indole-3-acetate  (cytosol)
   Genes: A0A1D8PR62 or Q5AGY1 or A0A1D8PPY3
   Note: added after new annotation (PR #142) | rxnDirection curated (PR #227)

19. 5-Hydroxyindoleacetaldehyde:NAD+ oxidoreductase (r_4301), EC 1.2.1.3
   H2O + NAD + 5-Hydroxyindoleacetaldehyde ⇌ 2 H+ + NADH + 5-Hydroxyindoleacetate  (cytosol)
   Genes: Q5AH20 or A0A1D8PC76
   Note: added after new annotation (PR #142) | model.S(601,3662) curated (PR #222)